ethylbenzene degradation (anaerobic) in an organism or community that the file does not name
Subsystem of C_acetobutylicum (DriesClose/Validation-PaRMMoSaHN), a genome-scale metabolic model of an organism or community that the file does not name. It holds 19 reactions and 2 genes.

1. Succinyl-CoA:acetyl-CoA C-acyltransferase, EC 2.3.1.9, 2.3.1.16
   CoA + 3-Oxoadipyl-CoA → Acetyl-CoA + Succinyl-CoA  (cytosol)
   Genes: BCPNCO_14705 or BCPNCO_19510

2. acetyl-CoA:propanoyl-CoA 2-C-acetyltransferase, EC 2.3.1.9, 2.3.1.16
   Acetyl-CoA + Propionyl-CoA ⇌ CoA + 2-Methylacetoacetyl-CoA  (cytosol)
   Genes: BCPNCO_14705 or BCPNCO_19510

3. butanoyl-CoA:acetyl-CoA C-butanoyltransferase, EC 2.3.1.9, 2.3.1.16
   Acetyl-CoA + Butyryl-CoA ⇌ CoA + 3-Oxohexanoyl-CoA  (cytosol)
   Genes: BCPNCO_14705 or BCPNCO_19510

4. Octanoyl-CoA:acetyl-CoA C-acyltransferase, EC 2.3.1.9, 2.3.1.16
   Acetyl-CoA + Octanoyl-CoA ⇌ CoA + 3-Oxodecanoyl-CoA  (cytosol)
   Genes: BCPNCO_14705 or BCPNCO_19510

5. myristoyl-CoA:acetylCoA C-myristoyltransferase, EC 2.3.1.9, 2.3.1.16
   Acetyl-CoA + Myristoyl-CoA ⇌ CoA + 3-Oxopalmitoyl-CoA  (cytosol)
   Genes: BCPNCO_14705 or BCPNCO_19510

6. Decanoyl-CoA:acetyl-CoA C-acyltransferase, EC 2.3.1.9, 2.3.1.16
   Acetyl-CoA + Decanoyl-CoA ⇌ CoA + 3-Oxododecanoyl-CoA  (cytosol)
   Genes: BCPNCO_14705 or BCPNCO_19510

7. Hexanoyl-CoA:acetyl-CoA C-acyltransferase, EC 2.3.1.9, 2.3.1.16
   Acetyl-CoA + Hexanoyl-CoA ⇌ CoA + 3-Oxooctanoyl-CoA  (cytosol)
   Genes: BCPNCO_14705 or BCPNCO_19510

8. rxn03796, EC 2.3.1.9, 2.3.1.16
   CoA + Benzoyl acetyl-CoA ⇌ H+ + Acetyl-CoA + Benzoyl-CoA  (cytosol)
   Genes: BCPNCO_14705 or BCPNCO_19510

9. Acyl-CoA:acetyl-CoA C-acyltransferase, EC 2.3.1.9, 2.3.1.16
   Acetyl-CoA + Acyl-CoA ⇌ CoA + 3-Oxoacyl-CoA  (cytosol)
   Genes: BCPNCO_14705 or BCPNCO_19510

10. Lauroyl-CoA:acetyl-CoA C-acyltransferase, EC 2.3.1.9, 2.3.1.16
   Acetyl-CoA + Lauroyl-CoA ⇌ CoA + 3-Oxotetradecanoyl-CoA  (cytosol)
   Genes: BCPNCO_14705 or BCPNCO_19510

11. rxn07681, EC 2.3.1.9, 2.3.1.16
   Acetyl-CoA + OPC6-CoA ⇌ CoA + 3-Oxo-OPC8-CoA  (cytosol)
   Genes: BCPNCO_14705 or BCPNCO_19510

12. rxn07685, EC 2.3.1.9, 2.3.1.16
   Acetyl-CoA + OPC4-CoA ⇌ CoA + 3-Oxo-OPC6-CoA  (cytosol)
   Genes: BCPNCO_14705 or BCPNCO_19510

13. rxn07689, EC 2.3.1.9, 2.3.1.16
   Acetyl-CoA + (+)-7-Isojasmonic acid CoA ⇌ CoA + 3-Oxo-OPC4-CoA  (cytosol)
   Genes: BCPNCO_14705 or BCPNCO_19510

14. rxn07727, EC 2.3.1.9, 2.3.1.16
   Acetyl-CoA + (4Z,7Z,10Z,13Z,16Z,19Z)-Docosahexaenoyl-CoA ⇌ CoA + (6Z,9Z,12Z,15Z,18Z,21Z)-3-Oxotetracosahexa-6,9,12,15,18,21-enoyl-CoA  (cytosol)
   Genes: BCPNCO_14705 or BCPNCO_19510

15. rxn07743, EC 2.3.1.9, 2.3.1.16
   Acetyl-CoA + (4Z,7Z,10Z,13Z,16Z)-Docosapentaenoyl-CoA ⇌ CoA + (6Z,9Z,12Z,15Z,18Z)-3-Oxotetracosapenta-6,9,12,15,18-enoyl-CoA  (cytosol)
   Genes: BCPNCO_14705 or BCPNCO_19510

16. 7-methyl-3-oxo-6-octenoyl-CoA:acetyl-CoA C-acyltransferase, EC 2.3.1.9, 2.3.1.16
   CoA + 7-Methyl-3-oxo-6-octenoyl-CoA ⇌ Acetyl-CoA + 5-Methylhex-4-enoyl-CoA  (cytosol)
   Genes: BCPNCO_14705 or BCPNCO_19510

17. 3-methylcrotonyl-CoA:acetyl-CoA C-acyltransferase, EC 2.3.1.9, 2.3.1.16
   CoA + 5-Methyl-3-oxo-4-hexenoyl-CoA ⇌ H+ + Acetyl-CoA + Dimethylacryloyl-CoA  (cytosol)
   Genes: BCPNCO_14705 or BCPNCO_19510

18. acetyl-CoA C-acyltransferase, putative / 3-ketoacyl-CoA thiolase, putative, EC 2.3.1.9, 2.3.1.16
   CoA + 3alpha,7alpha-Dihydroxy-5beta-24-oxocholestanoyl-CoA → Propionyl-CoA + Chenodeoxyglycocholoyl-CoA  (cytosol)
   Genes: BCPNCO_14705 or BCPNCO_19510

19. 3-ketoacyl-CoA thiolase, EC 2.3.1.9, 2.3.1.16
   CoA + 3-Oxostearoyl-CoA → H+ + Acetyl-CoA + Palmitoyl-CoA  (cytosol)
   Genes: BCPNCO_14705 or BCPNCO_19510

Genes: BCPNCO_14705, BCPNCO_19510